One subsystem of AGORA2 Cutibacterium acnes HL038PA1, a genome-scale metabolic model of Cutibacterium acnes HL038PA1, version 2.01: 30 reactions and 31 genes.

1. 4-amino-4-deoxychorismate synthase, EC 2.6.1.85
   chorismate + L-glutamine -> 4-amino-4-deoxychorismate + L-glutamate  (cytosol)
   Genes: 765085.3.72_21_22.peg or 765085.3.72_21_22.peg

2. 4-aminobenzoate synthase, EC 4.1.3.38
   4-amino-4-deoxychorismate -> 4-Aminobenzoate + H+ + Pyruvate  (cytosol)
   Genes: 765085.3.888.peg

3. dihydropteroate synthase, EC 2.5.1.15
   2-Amino-4-hydroxy-6-hydroxymethyl-7,8-dihydropteridine + 4-Aminobenzoate -> Dihydropteroate + H2O  (cytosol)
   Genes: (HMPREF9583_RS09360 or WP_002517047.1) or WP_002520560.1

4. dihydrofolate synthase, EC 6.3.2.12
   ATP + Dihydropteroate + L-glutamate -> ADP + 7,8-Dihydrofolate + H+ + phosphate  (cytosol)
   Genes: 765085.3.1474_11_19.peg

5. dihydrofolate reductase, EC 1.5.1.3
   7,8-Dihydrofolate + NADP+ <-> Folate + NADPH  (cytosol)
   Genes: HMPREF9583_RS11515

6. Dihydrofolate Reductase, EC 1.5.1.3
   7,8-Dihydrofolate + H+ + NADPH <-> NADP+ + 5,6,7,8-Tetrahydrofolate  (cytosol)
   Genes: 765085.3.10_12.peg

7. 5-Formyltetrahydrofolate:L-glutamate N-formiminotransferase
   5-formyltetrahydrofolate(2-) + L-glutamate <-> H+ + N-Formyl-L-glutamate + 5,6,7,8-Tetrahydrofolate  (cytosol)
   Genes: WP_002517988.1 or HMPREF9583_RS0111905

8. TetrahydrofolateL-glutamate gamma-ligase (ADP-forming), EC 6.3.2.17
   ATP + L-glutamate + 5,6,7,8-Tetrahydrofolate -> ADP + H+ + phosphate + Tetrahydrofolyl-[Glu](2)  (cytosol)
   Genes: 765085.3.1474_11_19.peg

9. Formate-Tetrahydrofolate Ligase, EC 6.3.2.17
   ATP + Formate + 5,6,7,8-Tetrahydrofolate -> 10-Formyltetrahydrofolate + ADP + phosphate  (cytosol)
   Genes: WP_032501534.1 or HMPREF9583_RS08120

10. Folylpolyglutamate Synthetase (10Fthf), EC 6.3.2.17
   10-Formyltetrahydrofolate + ATP + 4 L-glutamate -> 10-formyltetrahydrofolate-[Glu](5) + ADP + 3 H2O + H+ + phosphate  (cytosol)
   Genes: HMPREF9583_RS04820 and HMPREF9583_RS04820

11. formyltetrahydrofolate deformylase, EC 3.5.1.10
   10-Formyltetrahydrofolate + H2O -> Formate + H+ + 5,6,7,8-Tetrahydrofolate  (cytosol)
   Genes: WP_002516034.1 or HMPREF9583_RS06925

12. Glutamate formiminotransferase (EC 2.1.2.5) @ Glutamate formyltransferase
   5-Formiminotetrahydrofolate + L-glutamate <-> N-Formimidoyl-L-glutamate + H+ + 5,6,7,8-Tetrahydrofolate  (cytosol)
   Genes: WP_002517988.1 or HMPREF9583_RS0111905

13. Glycine Cleavage System, EC 2.1.2.10
   Glycine + NAD+ + 5,6,7,8-Tetrahydrofolate -> CO2 + 5,10-Methylenetetrahydrofolate + NADH + Ammonium  (cytosol)
   Genes: WP_002515979.1 or HMPREF9583_RS06890

14. methylenetetrahydrofolate reductase NADPH2, EC 1.5.1.20
   5-Methyltetrahydrofolate + NADP+ <-> 2 H+ + 5,10-Methylenetetrahydrofolate + NADPH  (cytosol)
   Genes: HMPREF9583_RS05225

15. Methylenetetrahydrofolate Dehydrogenase (NADP), EC 1.5.1.5
   5,10-Methylenetetrahydrofolate + NADP+ <-> 5,10-Methenyltetrahydrofolate + NADPH  (cytosol)
   Genes: HMPREF9583_RS06910 and HMPREF9583_RS06910

16. aminomethyltransferase
   5-formyltetrahydrofolate(2-) + H+ <-> H2O + 5,10-Methenyltetrahydrofolate  (cytosol)
   Genes: WP_002515979.1 or HMPREF9583_RS06890

17. Methenyltetrahydrofolate Cyclohydrolase, EC 3.5.4.9
   H2O + 5,10-Methenyltetrahydrofolate <-> 10-Formyltetrahydrofolate + H+  (cytosol)
   Genes: (WP_032501534.1 or HMPREF9583_RS08120) or (HMPREF9583_RS06910 and HMPREF9583_RS06910)

18. rxn03005
   N2-Formyl-N1-(5-phospho-D-ribosyl)glycinamide + 2 H+ + 5,6,7,8-Tetrahydrofolate <-> N1-(5-Phospho-D-ribosyl)glycinamide + H2O + 5,10-Methenyltetrahydrofolate  (cytosol)
   Genes: WP_002515979.1 or HMPREF9583_RS06890

19. dihydropteroate synthase, EC 2.5.1.15
   2-Amino-4-hydroxy-6-hydroxymethyl-7,8-dihydropteridine diphosphate + 4-Aminobenzoate -> Dihydropteroate + Diphosphate  (cytosol)
   Genes: 765085.3.479.peg

20. alkaline phosphatase (Dihydroneopterin), EC 3.1.3.1
   7,8-dihydroneopterin 3-triphosphate(4-) + 3 H2O -> Dihydroneopterin + 2 H+ + 3 phosphate  (cytosol)
   Genes: WP_002515873.1 or WP_002515940.1 or WP_002513310.1 or WP_002515785.1

21. dihydroneopterin aldolase, EC 4.1.2.25
   Dihydroneopterin -> 2-Amino-4-hydroxy-6-hydroxymethyl-7,8-dihydropteridine + glycolaldehyde  (cytosol)
   Genes: 765085.3.478_7.peg

22. 2-amino-4-hydroxy-6-hydroxymethyldihydropteridine diphosphokinase, EC 2.7.6.3
   2-Amino-4-hydroxy-6-hydroxymethyl-7,8-dihydropteridine + ATP -> 2-Amino-4-hydroxy-6-hydroxymethyl-7,8-dihydropteridine diphosphate + AMP + H+  (cytosol)
   Genes: 765085.3.477.peg

23. Meso-diaminopimelate D-dehydrogenase, EC 1.4.1.16
   meso-2,6-Diaminoheptanedioate + H2O + NADP+ <-> H+ + L-2-Amino-6-oxopimelate + NADPH + Ammonium  (cytosol)
   Genes: 765085.3.1914.peg

24. Dihydroneopterin triphosphate pyrophosphatase, EC 3.6.1.-
   7,8-dihydroneopterin 3-triphosphate(4-) + H2O -> Dihydroneopterin monophosphate + H+ + Diphosphate  (cytosol)

25. Dihydroneopterin monophosphate dephosphorylase, EC 3.6.1.-
   Dihydroneopterin monophosphate + H2O -> Dihydroneopterin + phosphate  (cytosol)

26. 5-Formethyltetrahydrofolate Cyclo-Ligase, EC 6.3.3.2
   5-formyltetrahydrofolate(2-) + ATP -> ADP + 5,10-Methenyltetrahydrofolate + phosphate  (cytosol)
   Genes: (WP_002517401.1 or HMPREF9583_RS10380) or HMPREF9583_RS02005

27. GTP 7, 8-8, 9-Dihydrolase, EC 3.5.4.16
   GTP + H2O -> Formamidopyrimidine nucleoside triphosphate  (cytosol)
   Genes: HMPREF9583_RS09320

28. Formamidopyrimidine Nucleoside Triphosphate 7, 8-8, 9-Dihydrolase, EC 3.5.4.16
   Formamidopyrimidine nucleoside triphosphate + H2O -> 2,5-Diaminopyrimidine nucleoside triphosphate + Formate + H+  (cytosol)
   Genes: HMPREF9583_RS09320

29. GTP 7, 8-8, 9-Dihydrolase, EC 3.5.4.16
   2,5-Diaminopyrimidine nucleoside triphosphate -> 2,5-Diamino-6-(5-triphosphoryl-3,4-trihydroxy-2-oxopentyl)- amino-4-oxopyrimidine  (cytosol)
   Genes: HMPREF9583_RS09320

30. 2-Amino-4-Hydroxy-6- (Erythro-1, 2, 3-Trihydroxypropyl) Dihydropteridine Triphosphate 7, 8-8, 9-Dihydrolase, EC 3.5.4.16
   7,8-dihydroneopterin 3-triphosphate(4-) + H2O -> 2,5-Diamino-6-(5-triphosphoryl-3,4-trihydroxy-2-oxopentyl)- amino-4-oxopyrimidine  (cytosol)
   Genes: HMPREF9583_RS09320

Subsystem: Folate metabolism